Monoterpenoid biosynthesis in Capnocytophaga sputigena
Subsystem of 1019.4 (emmamglass/ProbioticsAndWomensHealth), a genome-scale metabolic model of Capnocytophaga sputigena. It holds 3 reactions and 1 gene.
The model file names no subsystems; reactions are grouped by the subsystem or pathway that their identifiers have in BiGG, VMH, KEGG or MetaCyc, so a group may be only a fragment of its pathway.

reaction | equation | compartment | EC | gene rule | PMID
(-)-Limonene,NADPH:oxygen oxidoreductase (6-hydroxylating) | NADPH + O2 + H+ + Limonene -> (-)-trans-Carveol + H2O + NADP | cytosol | 1.14.13.48 | ag:AAC25032 | -
Carveol Dehydrogenase | NADP + (-)-trans-Carveol <-> Carvol + NADPH + H+ | cytosol | 1.1.1.243 | ag:AAC25032 | -
(-)-Limonene,NADPH:oxygen oxidoreductase (7-hydroxylating) | NADPH + O2 + H+ + Limonene -> Perillyl alcohol + H2O + NADP | cytosol | 1.14.13.49 | ag:AAC25032 | -